# Cardiolipin Biosynthesis CL(18:0/20:4(5Z,8Z,11Z,14Z)/20:4(5Z,8Z,11Z,14Z)/22:5(4Z,7Z,10Z,13Z,16Z)) (SMP0028269, PW029146)

Organism: Homo sapiens
Category: Metabolic

## Reactions and transport
1. NADH + Dihydroxyacetone phosphate + Hydrogen Ion => NAD + Glycerol 3-phosphate; catalysed by Glycerol-3-phosphate dehydrogenase [NAD(+)], cytoplasmic (GPD1)
2. Stearoyl-CoA + Glycerol 3-phosphate => Coenzyme A + LPA(18:0/0:0); catalysed by Glycerol-3-phosphate acyltransferase 1, mitochondrial (GPAM)
3. LPA(18:0/0:0) + Arachidonyl-CoA => Coenzyme A + PA(18:0/20:4(5Z,8Z,11Z,14Z)); catalysed by 1-acyl-sn-glycerol-3-phosphate acyltransferase epsilon (AGPAT5)
4. Cytidine triphosphate + PA(18:0/20:4(5Z,8Z,11Z,14Z)) => CDP-DG(18:0/20:4(5Z,8Z,11Z,14Z)) + Pyrophosphate; catalysed by Phosphatidate cytidylyltransferase 2 (CDS2); EC 2.7.7.41
5. CDP-DG(18:0/20:4(5Z,8Z,11Z,14Z)) + Glycerol 3-phosphate => PGP(18:0/20:4(5Z,8Z,11Z,14Z)) + Cytidine monophosphate; catalysed by CDP-diacylglycerol--glycerol-3-phosphate 3-phosphatidyltransferase, mitochondrial (PGS1); EC 2.7.8.5
6. PGP(18:0/20:4(5Z,8Z,11Z,14Z)) + Water => PG(18:0/20:4(5Z,8Z,11Z,14Z)) + Phosphate; catalysed by Phosphatidylglycerophosphatase and protein-tyrosine phosphatase 1 (PTPMT1)
7. PG(18:0/20:4(5Z,8Z,11Z,14Z)) + CDP-DG(20:4(5Z,8Z,11Z,14Z)/22:5(4Z,7Z,10Z,13Z,16Z)) => Cytidine monophosphate + CL(18:0/20:4(5Z,8Z,11Z,14Z)/20:4(5Z,8Z,11Z,14Z)/22:5(4Z,7Z,10Z,13Z,16Z)); catalysed by Cardiolipin synthase (CRLS1)

## Linked pathways
Glycolysis via Dihydroxyacetone phosphate

## Proteins
Phosphatidate cytidylyltransferase 2 (CDS2, O95674); Cardiolipin synthase (CRLS1, Q9UJA2); CDP-diacylglycerol--glycerol-3-phosphate 3-phosphatidyltransferase, mitochondrial (PGS1, Q32NB8); Glycerol-3-phosphate acyltransferase 1, mitochondrial (GPAM, Q9HCL2); Glycerol-3-phosphate dehydrogenase [NAD(+)], cytoplasmic (GPD1, P21695); Phosphatidylglycerophosphatase and protein-tyrosine phosphatase 1 (PTPMT1, Q8WUK0); 1-acyl-sn-glycerol-3-phosphate acyltransferase epsilon (AGPAT5, Q9NUQ2)

## Metabolites
Arachidonyl-CoA; CDP-DG(18:0/20:4(5Z,8Z,11Z,14Z)); CDP-DG(20:4(5Z,8Z,11Z,14Z)/22:5(4Z,7Z,10Z,13Z,16Z)); CL(18:0/20:4(5Z,8Z,11Z,14Z)/20:4(5Z,8Z,11Z,14Z)/22:5(4Z,7Z,10Z,13Z,16Z)); Coenzyme A; Cytidine monophosphate; Cytidine triphosphate; Dihydroxyacetone phosphate; Glycerol 3-phosphate; Hydrogen Ion; LPA(18:0/0:0); NAD; NADH; PA(18:0/20:4(5Z,8Z,11Z,14Z)); PG(18:0/20:4(5Z,8Z,11Z,14Z)); PGP(18:0/20:4(5Z,8Z,11Z,14Z)); Phosphate; Pyrophosphate; Stearoyl-CoA; Water

## Summary
Cardiolipin (CL) is an important component of the inner mitochondrial membrane where it constitutes about 20% of the total lipid composition. It is essential for the optimal function of numerous enzymes that are involved in mitochondrial energy metabolism. (Wikipedia) Cardiolipin biosynthesis occurs mainly in the mitochondria, but there also exists an alternative synthesis route for CDP-diacylglycerol that takes place in the endoplasmic reticulum. This second route may supplement this pathway. All membrane-localized enzymes are coloured dark green in the image. First, dihydroxyacetone phosphate (or glycerone phosphate) from glycolysis is used by the cytosolic enzyme glycerol-3-phosphate dehydrogenase [NAD(+)] to synthesize sn-glycerol 3-phosphate. Second, the mitochondrial outer membrane enzyme glycerol-3-phosphate acyltransferase esterifies an acyl-group to the sn-1 position of sn-glycerol 3-phosphate to form 1-acyl-sn-glycerol 3-phosphate (lysophosphatidic acid or LPA). Third, the enzyme 1-acyl-sn-glycerol-3-phosphate acyltransferase converts LPA into phosphatidic acid (PA or 1,2-diacyl-sn-glycerol 3-phosphate) by esterifying an acyl-group to the sn-2 position of the glycerol backbone. PA is then transferred to the inner mitochondrial membrane to continue cardiolipin synthesis. Fourth, magnesium-dependent phosphatidate cytidylyltransferase catalyzes the conversion of PA into CDP-diacylglycerol. Fifth, CDP-diacylglycerol--glycerol-3-phosphate 3-phosphatidyltransferase synthesizes phosphatidylglycerophosphate (PGP). Sixth, phosphatidylglycerophosphatase and protein-tyrosine phosphatase dephosphorylates PGP to form phosphatidylglycerol (PG). Last, cardiolipin synthase catalyzes the synthesis of cardiolipin by transferring a phosphatidyl group from a second CDP-diacylglycerol to PG. It requires a divalent metal cation cofactor.

## References
PMID 16678169, PMID 21173190, PMID 22409430, PMID 18238778, PMID 16460752, PMID 24549054, PMID 7772607, PMID 14702039, PMID 17974005